Reactions with no subsystem in Desulfovibrio legallii (part 2 of 2)
Subsystem of 571438.0 (lanl/friendlyNets), a genome-scale metabolic model of Desulfovibrio legallii. It holds 218 reactions and 159 genes.

reaction | equation | compartment | EC | gene rule | PMID
anteisopentadecanoyl-CDPdiacylglycerol:sn-glycerol-3-phosphate 3-phosphatidyltransferase | Glycerol-3-phosphate + CDP-1,2-dianteisopentadecanoylglycerol ⇌ Dianteisopentadecanoylphosphatidylglycerophosphate + CMP | cytosol | 2.7.8.5 | SDG00763.1 | -
anteisopentadecanoyl-Phosphatidylglycerophosphate phosphohydrolase | H2O + Dianteisopentadecanoylphosphatidylglycerophosphate → Dianteisopentadecanoylphosphatidylglycerol + Phosphate + H+ | cytosol | 3.1.3.27 | SDF99702.1 | -
NADH:hydrogen-peroxide oxidoreductase | NADH + H2O2 + H+ → 2 H2O + NAD | cytosol | 1.11.1.1 | SDF76484.1 | -
fatty-acid--CoA ligase (hexadecenoate), peroxisomal | ATP + CoA + hexadecenoate → Hexadecenoyl-CoA + PPi + AMP | cytosol | - | SDF44316.1 or SDF47136.1 | -
3-Phospho-D-glyceroyl phosphate phosphohydrolase | H2O + 1,3-Bisphospho-D-glycerate → Phosphate + H+ + 3-Phosphoglycerate | cytosol | 3.6.1.7 | SDF81114.1 | -
1-octadec-7-enoyl-sn-glycerol 3-phosphate O-acyltransferase (n-C18:1) | Octadecenoyl-ACP + 1-octadec-11-enoyl-sn-glycerol 3-phosphate + H+ → 1,2-dioctadec-11-enoyl-sn-glycerol 3-phosphate + ACP | cytosol | 2.3.1.51 | SDF37784.1 | -
CDP-diacylglycerol synthetase (n-C18:1) | CTP + 1,2-dioctadec-11-enoyl-sn-glycerol 3-phosphate → PPi + H+ + CDP-1,2-dioctadec-11-enoylglycerol | cytosol | 2.7.7.41 | SDF42219.1 | -
Phosphatidylglycerol synthase (n-C18:1) | CDP-1,2-dioctadec-11-enoylglycerol + Glycerol-3-phosphate ⇌ Phosphatidylglycerophosphate dioctadec-11-enoyl + CMP | cytosol | 2.7.8.5 | SDG00763.1 | -
phosphatidylglycerol phosphate phosphatase (n-C18:1) | H2O + Phosphatidylglycerophosphate dioctadec-11-enoyl → Phosphatidylglycerol dioctadec-11-enoyl + Phosphate + H+ | cytosol | 3.1.3.27 | SDF99702.1 | -
Phosphatidylserine syntase (n-C18:1) | L-Serine + CDP-1,2-dioctadec-11-enoylglycerol → phosphatidylserine dioctadec-11-enoyl + CMP + 2 H+ | cytosol | 2.7.8.8 | SDF99486.1 | -
Phosphatidylserine decarboxylase (n-C18:1) | 2 H+ + phosphatidylserine dioctadec-11-enoyl → phosphatidylethanolamine dioctadec-11-enoyl + CO2 | cytosol | 4.1.1.65 | SDF99515.1 | -
anteisoheptadecanoyl-phosphatidate cytidylyltransferase | 1,2-dianteisoheptadecanoyl-sn-glycerol 3-phosphate + CTP → PPi + H+ + CDP-1,2-dianteisoheptadecanoylglycerol | cytosol | 2.7.7.41 | SDF42219.1 | -
anteisoheptadecanoyl-CDPdiacylglycerol-serine O-phosphatidyltransferase | CDP-1,2-dianteisoheptadecanoylglycerol + L-Serine → Dianteisoheptadecanoylphosphatidylserine + CMP + 2 H+ | cytosol | 2.7.8.8 | SDF99486.1 | -
anteisoheptadecanoyl-phosphatidylserine decarboxylase | 2 H+ + Dianteisoheptadecanoylphosphatidylserine → Dianteisoheptadecanoylphosphatidylethanolamine + CO2 | cytosol | 4.1.1.65 | SDF99515.1 | -
anteisoheptadecanoyl-CDPdiacylglycerol:sn-glycerol-3-phosphate 3-phosphatidyltransferase | Glycerol-3-phosphate + CDP-1,2-dianteisoheptadecanoylglycerol ⇌ CMP + Dianteisoheptadecanoylphosphatidylglycerophosphate | cytosol | 2.7.8.5 | SDG00763.1 | -
anteisoheptadecanoyl-Phosphatidylglycerophosphate phosphohydrolase | Dianteisoheptadecanoylphosphatidylglycerophosphate + H2O → Dianteisoheptadecanoylphosphatidylglycerol + Phosphate + H+ | cytosol | 3.1.3.27 | SDF99702.1 | -
3-hydroxyacyl-[acyl-carrier-protein] dehydratase (n-C18:0) | R-3-Hydroxyoctadecanoyl-acyl-carrierprotein- ⇌ trans-octadec-2-enoyl-[acyl-carrier protein] + H2O | cytosol | 4.2.1.61 | SDF06563.1 | -
enoyl-[acyl-carrier-protein] reductase (NADH) (n-C18:0) | NADH + H+ + trans-octadec-2-enoyl-[acyl-carrier protein] ⇌ Octadecanoyl-ACP + NAD | cytosol | 1.3.1.9 | SDF37227.1 | -
10-methyl-3-hydroxy-dodecanoyl-ACP hydro-lyase | 10-methyl-3-hydroxy-dodecanoyl-ACP ⇌ 10-methyl-trans-dodec-2-enoyl-ACP + H2O | cytosol | 4.2.1.0 | SDF06563.1 | -
10-methyl-trans-dodec-2-enoyl-ACP:NAD+ oxidoreductase (A-specific) | NADH + H+ + 10-methyl-trans-dodec-2-enoyl-ACP → 10-methyl-dodecanoyl-ACP + NAD | cytosol | 1.3.1.0 | SDF37227.1 | -
3-Oxooctodecanoyl-ACP:malonyl-[acyl-carrier-protein] C-acyltransferase (decarboxylating) | hexadecanoyl-acp + Malonyl-acyl-carrierprotein- → CO2 + ACP + 3-Oxooctodecanoyl-ACP | cytosol | 2.3.1.0 | SDF71202.1 | -
3-Hydroxyoctodecanoyl-ACP:NADP+ oxidoreductase | 3-Oxooctodecanoyl-ACP + NADPH + H+ ⇌ 3-Hydroxyoctodecanoyl-ACP + NADP | cytosol | 1.1.1.0 | SDF71133.1 | -
trans-Octodec-2-enoyl-ACP hydro-lyase | 3-Hydroxyoctodecanoyl-ACP ⇌ trans-Octodec-2-enoyl-ACP + H2O | cytosol | 4.2.1.0 | SDF06563.1 | -
D-mannose-6-phosphate aldose-ketose-isomerase | D-mannose-6-phosphate ⇌ D-fructose-6-phosphate | cytosol | 5.3.1.8 | SDF92100.1 | -
D-glucose-6-phosphate aldose-ketose-isomerase | D-glucose-6-phosphate ⇌ D-fructose-6-phosphate | cytosol | 5.3.1.9 | SDF16671.1 | -
FACOAL140(ISO) | fa1 + ATP + CoA → fa1coa + PPi + AMP | cytosol | 6.2.1.3 | SDF44316.1 or SDF47136.1 | -
CDP-diacylglycerol synthetase (n-C16:0) | 1,2-dihexadecanoyl-sn-glycerol 3-phosphate + CTP → PPi + H+ + CDP-1,2-dihexadecanoylglycerol | cytosol | 2.7.7.41 | SDF42219.1 | -
Phosphatidylglycerol synthase (n-C16:0) | CDP-1,2-dihexadecanoylglycerol + Glycerol-3-phosphate ⇌ Phosphatidylglycerophosphate dihexadecanoyl + CMP | cytosol | 2.7.8.5 | SDG00763.1 | -
phosphatidylglycerol phosphate phosphatase (n-C16:0) | H2O + Phosphatidylglycerophosphate dihexadecanoyl → Phosphate + H+ + Phosphatidylglycerol dihexadecanoyl | cytosol | 3.1.3.27 | SDF99702.1 | -
apolipoprotein N-acyltransferase (phosphatidylglycerol, periplasm) | Phosphatidylglycerol dihexadecanoyl + applipoprotein ⇌ 2-Acyl-sn-glycero-3-phosphoglycerol hexadecanoyl + H+ + Lipoprotein | cytosol | - | SDF75462.1 | -
apolipoprotein N-acyltransferase (phosphatidylethanolamine, periplasm) | applipoprotein + phosphatidylethanolamine dihexadecanoyl ⇌ Lipoprotein + 2-Acyl-sn-glycero-3-phosphoethanolamine (n-C16:0) + H+ | cytosol | - | SDF75462.1 | -
Phosphatidylserine syntase (n-C16:0) | L-Serine + CDP-1,2-dihexadecanoylglycerol → CMP + 2 H+ + phosphatidylserine dihexadecanoyl | cytosol | 2.7.8.8 | SDF99486.1 | -
Phosphatidylserine decarboxylase (n-C16:0) | phosphatidylserine dihexadecanoyl + 2 H+ → CO2 + phosphatidylethanolamine dihexadecanoyl | cytosol | 4.1.1.65 | SDF99515.1 | -
Glycolate oxidase | Glycolate + Ubiquinone-8 ⇌ Glyoxalate + Ubiquinol-8 | cytosol | - | SDF03910.1 or SDF85635.1 | -
RXN-13329 | NH3 + Glyoxalate → H2O + Iminoglycine | cytosol | - | - | -
9-methyl-trans-dec-2-enoyl-ACP:NAD+ oxidoreductase (A-specific) | 9-methyl-trans-dec-2-enoyl-ACP + NADH + H+ → 9-methyl-decanoyl-ACP + NAD | cytosol | 1.3.1.0 | SDF37227.1 | -
4-methyl-trans-pent-2-enoyl-ACP:NAD+ oxidoreductase (A-specific) | 4-methyl-trans-pent-2-enoyl-ACP + NADH + H+ → 4-methyl-pentanoyl-ACP + NAD | cytosol | 1.3.1.0 | SDF37227.1 | -
12-methyl-trans-tridec-2-enoyl-ACP:NAD+ oxidoreductase (A-specific) | 12-methyl-trans-tridec-2-enoyl-ACP + NADH + H+ → 12-methyl-tridecanoyl-ACP + NAD | cytosol | 1.3.1.0 | SDF37227.1 | -
Glycerone phosphate phosphohydrolase (alkaline optimum) | H2O + Glycerone-phosphate → Phosphate + Glycerone | cytosol | 3.1.3.1, 3.1.3.2 | SDF13991.1 or SDF95797.1 or SDF29324.1 or SDG05477.1 | -
FACOAL170(ISO) | fa11 + ATP + CoA → fa11coa + PPi + AMP | cytosol | 6.2.1.3 | SDF44316.1 or SDF47136.1 | -
4-methyl-3-hydroxy-hexanoyl-ACP hydro-lyase | 4-methyl-3-hydroxy-hexanoyl-ACP ⇌ 4-methyl-trans-hex-2-enoyl-ACP + H2O | cytosol | 4.2.1.0 | SDF06563.1 | -
4-methyl-trans-hex-2-enoyl-ACP:NAD+ oxidoreductase (A-specific) | NADH + H+ + 4-methyl-trans-hex-2-enoyl-ACP → 4-methyl-hexanoyl-ACP + NAD | cytosol | 1.3.1.0 | SDF37227.1 | -
FACOAL150(ISO) | fa3 + ATP + CoA → fa3coa + PPi + AMP | cytosol | 6.2.1.3 | SDF44316.1 or SDF47136.1 | -
isopentadecanoyl-phosphatidate cytidylyltransferase | 1,2-diisopentadecanoyl-sn-glycerol 3-phosphate + CTP → PPi + H+ + CDP-1,2-diisopentadecanoylglycerol | cytosol | 2.7.7.41 | SDF42219.1 | -
isopentadecanoyl-CDPdiacylglycerol:sn-glycerol-3-phosphate 3-phosphatidyltransferase | Glycerol-3-phosphate + CDP-1,2-diisopentadecanoylglycerol ⇌ Diisopentadecanoylphosphatidylglycerophosphate + CMP | cytosol | 2.7.8.5 | SDG00763.1 | -
isopentadecanoyl-Phosphatidylglycerophosphate phosphohydrolase | H2O + Diisopentadecanoylphosphatidylglycerophosphate → Diisopentadecanoylphosphatidylglycerol + Phosphate + H+ | cytosol | 3.1.3.27 | SDF99702.1 | -
isopentadecanoyl-CDPdiacylglycerol-serine O-phosphatidyltransferase | L-Serine + CDP-1,2-diisopentadecanoylglycerol → CMP + 2 H+ + Diisopentadecanoylphosphatidylserine | cytosol | 2.7.8.8 | SDF99486.1 | -
isopentadecanoyl-phosphatidylserine decarboxylase | Diisopentadecanoylphosphatidylserine + 2 H+ → Diisopentadecanoylphosphatidylethanolamine + CO2 | cytosol | 4.1.1.65 | SDF99515.1 | -
Dihydrolipoamide:NAD+ oxidoreductase | NAD + Dihydrolipoamide ⇌ Lipoamide + NADH + H+ | cytosol | 1.8.1.4 | SDF78482.1 or SDF20112.1 | -
Glycolate oxidase | Glycolate + Menaquinone 8 → Glyoxalate + Menaquinol 8 | cytosol | - | SDF03910.1 or SDF85635.1 | -
murein D,D-endopeptidase (murein4px4px4p) (periplasm) | three disacharide linked murein units (tetrapeptide crosslinked tetrapeptide (A2pm->D-ala) & tetrapeptide corsslinked tetrapeptide (A2pm->D-ala)) (middle of chain) + H2O ⇌ three disacharide linked murein units (tetrapeptide crosslinked tetrapeptide (A2pm->D-ala), one uncrosslinked tetrapaptide) (middle of chain) | cytosol | - | SDF54485.1 or SDF06876.1 | -
glycerol-3-phosphate acyltransferase (C16:0) | Palmitoyl-ACP + 2 H+ + Glycerol-3-phosphate → 1-hexadecanoyl-sn-glycerol 3-phosphate + ACP | cytosol | 2.3.1.15 | SDF71169.1 | -
8-methyl-trans-non-2-enoyl-ACP:NAD+ oxidoreductase (A-specific) | 8-methyl-trans-non-2-enoyl-ACP + NADH + H+ → 8-methyl-nonanoyl-ACP + NAD | cytosol | 1.3.1.0 | SDF37227.1 | -
1,4-alpha-glucan-branching enzyme | Glycogen + Phosphate ⇌ glycogen(n-1) + Glucose-1-phosphate | cytosol | - | SDF18228.1 | -
Maltodextrin phosphorylase (maltopentaose) | Maltopentaose + Phosphate ⇌ Glucose-1-phosphate + Maltotetraose | cytosol | - | SDF18228.1 | -
Maltodextrin phosphorylase (maltohexaose) | Maltohexaose + Phosphate ⇌ Glucose-1-phosphate + Maltopentaose | cytosol | - | SDF18228.1 | -
3-hydroxyacyl-[acyl-carrier-protein] dehydratase (n-C14:1) | (R)-3-hydroxy-cis-myristol-7-eoyl-[acyl-carrier protein] ⇌ trans-3-cis-7-myristoleoyl-[acyl-carrier protein] + H2O | cytosol | 4.2.1.61 | SDF06563.1 | -
protein-dithiol:NADP+ oxidoreductase | Protein dithiol + NADP ⇌ Protein disulfide + NADPH + H+ | cytosol | 1.8.1.8 | SDF46565.1 | -
4-amino-2-methyl-5-phosphomethylpyrimidine synthetase | H2O + NAD + AIR ⇌ NADH + 2 Formate + 4 H+ + 4-Amino-5-phosphomethyl-2-methylpyrimidine | cytosol | - | SDF90005.1 | -
isoheptadecanoyl-phosphatidate cytidylyltransferase | 1,2-diisoheptadecanoyl-sn-glycerol 3-phosphate + CTP → PPi + H+ + CDP-1,2-diisoheptadecanoylglycerol | cytosol | 2.7.7.41 | SDF42219.1 | -
isoheptadecanoyl-CDPdiacylglycerol-serine O-phosphatidyltransferase | CDP-1,2-diisoheptadecanoylglycerol + L-Serine → Diisoheptadecanoylphosphatidylserine + CMP + 2 H+ | cytosol | 2.7.8.8 | SDF99486.1 | -
isoheptadecanoyl-phosphatidylserine decarboxylase | 2 H+ + Diisoheptadecanoylphosphatidylserine → Diisoheptadecanoylphosphatidylethanolamine + CO2 | cytosol | 4.1.1.65 | SDF99515.1 | -
isoheptadecanoyl-CDPdiacylglycerol:sn-glycerol-3-phosphate 3-phosphatidyltransferase | Glycerol-3-phosphate + CDP-1,2-diisoheptadecanoylglycerol ⇌ CMP + Diisoheptadecanoylphosphatidylglycerophosphate | cytosol | 2.7.8.5 | SDG00763.1 | -
isoheptadecanoyl-Phosphatidylglycerophosphate phosphohydrolase | Diisoheptadecanoylphosphatidylglycerophosphate + H2O → Diisoheptadecanoylphosphatidylglycerol + Phosphate + H+ | cytosol | 3.1.3.27 | SDF99702.1 | -
polyphosphate kinase | ATP + PPi + H+ ⇌ ADP + Triphosphate | cytosol | 2.7.4.1 | SDF24234.1 | -
adenylate kinase (Inorganic triphosphate) | AMP + Triphosphate ⇌ ADP + PPi | cytosol | - | SDF52646.1 | -
rxn42230_c0 | Reduced-Flavoproteins + 2 Cbi(II) + 2 ATP ⇌ Oxidized-Flavoproteins + 3 H+ + 2 Triphosphate + 2 Adenosyl cobinamide | cytosol | 2.5.1.17 | SDF17897.1 | -
fatty-acid--CoA ligase (octadecenoate) | octadecenoate + ATP + CoA → Octadecenoyl-CoA + PPi + AMP | cytosol | - | SDF44316.1 or SDF47136.1 | -
Nucleoside triphosphate pyrophosphorylase (dttp) | H2O + TTP → PPi + 2 H+ + dTMP | cytosol | 3.6.1.- | SDF52070.1 | -
(S)-2-Aceto-2-hydroxybutanoate pyruvate-lyase (carboxylating) | 2-Oxobutyrate + 2-Hydroxyethyl-ThPP ⇌ TPP + 2-Aceto-2-hydroxybutanoate | cytosol | 2.2.1.6 | SDF64025.1 and SDF64073.1 | -
rxn04132 | 5-Hydroxyisourate + H2O → CO2 + H+ + (R)-Allantoin | cytosol | - | - | -
rxn04133 | H2O + 5-Hydroxyisourate → Allantoin + CO2 + H+ | cytosol | - | - | -
enterobactin Fe(III) binding (spontaneous) | Enterobactin + fe3 → Fe-enterochlin | extracellular space | - | - | -
rxn12008 | all-trans-Heptaprenyl diphosphate + Isopentenyldiphosphate → Farnesylfarnesylgeraniol + PPi + H+ | cytosol | 2.5.1.- | - | -
O-Succinylbenzoyl-CoA 1,4-dihydroxy-2-naphthoate-lyase | Succinylbenzoyl-CoA → CoA + 1-4-Dihydroxy-2-naphthoate | cytosol | 4.1.3.36 | - | -
LPS heptose kinase I (LPS core synthesis) | ATP + heptosyl-heptosyl-kdo2-lipidA → phospho-heptosyl-heptosyl-kdo2-lipidA + ADP + 4 H+ | cytosol | - | - | -
heptosyltransferase III (LPS core synthesis) | ADP-L-glycero-D-manno-heptose + phospho-heptosyl-heptosyl-kdo2-lipidA → ADP + heptosyl-phospho-heptosyl-heptosyl-kdo2-lipidA | cytosol | - | - | -
LPS heptose kinase II (LPS core synthesis) | heptosyl-phospho-heptosyl-heptosyl-kdo2-lipidA + ATP → phospho-heptosyl-phospho-heptosyl-heptosyl-kdo2-lipidA + ADP + H+ | cytosol | - | - | -
3-deoxy-D-manno-octulosonic acid transferase III (LPS core biosynthesis) | CMP-KDO + phospho-heptosyl-phospho-heptosyl-heptosyl-kdo2-lipidA → CMP + H+ + kdo-phospho-heptosyl-phospho-heptosyl-heptosyl-kdo2-lipidA | cytosol | - | - | -
rhamnosyltransferase I (LPS core biosynthesis) | kdo-phospho-heptosyl-phospho-heptosyl-heptosyl-kdo2-lipidA + 4 H+ + dTDP-rhamnose → inner core oligosaccharide lipid A + dTDP | cytosol | - | - | -
glucosyltransferase I (LPS core synthesis) | UDP-glucose + inner core oligosaccharide lipid A → UDP + 4 H+ + glucosyl-inner core oligosaccharide lipid A | cytosol | - | - | -
galactosyltransferase I (LPS core synthesis) | glucosyl-inner core oligosaccharide lipid A + UDP-glucose → galactosyl-glucosyl-inner core oligosaccharide lipid A + UDP | cytosol | - | - | -
glucosyltransferase II (LPS core synthesis) | UDP-glucose + galactosyl-glucosyl-inner core oligosaccharide lipid A → UDP + glucosyl-galactosyl-glucosyl-inner core oligosaccharide lipid A | cytosol | - | - | -
glucosyltransferase III (LPS core synthesis) | glucosyl-galactosyl-glucosyl-inner core oligosaccharide lipid A + UDP-glucose → UDP + glucosyl-glucosyl-galactosyl-glucosyl-inner core oligosaccharide lipid A | cytosol | - | - | -
heptosyltransferase IV (LPS core synthesis) | glucosyl-glucosyl-galactosyl-glucosyl-inner core oligosaccharide lipid A + ADP-L-glycero-D-manno-heptose → ADP + core oligosaccharide lipid A | cytosol | - | - | -
nitrite Reductase (Ubiquinole-8, periplasm) | 2 H2O + NH3 + 3 Ubiquinone-8 → 2 H+ + Nitrite + 3 Ubiquinol-8 | cytosol | - | - | -
diacylglycerol kinase (n-C18:0) | 1,2-Diacyl-sn-glycerol dioctadecanoyl + ATP → ADP + 1,2-dioctadecanoyl-sn-glycerol 3-phosphate | cytosol | 2.7.1.107 | - | -
CDP-diacylglycerol synthetase (n-C18:0) | 1,2-dioctadecanoyl-sn-glycerol 3-phosphate + CTP → CDP-1,2-dioctadecanoylglycerol + PPi + H+ | cytosol | 2.7.7.41 | SDF42219.1 | -
Phosphatidylserine syntase (n-C18:0) | L-Serine + CDP-1,2-dioctadecanoylglycerol → CMP + 2 H+ + phosphatidylserine dioctadecanoyl | cytosol | 2.7.8.8 | SDF99486.1 | -
Phosphatidylserine decarboxylase (n-C18:0) | phosphatidylserine dioctadecanoyl + 2 H+ → phosphatidylethanolamine dioctadecanoyl + CO2 | cytosol | 4.1.1.65 | SDF99515.1 | -
Phosphatidylglycerol synthase (n-C18:0) | Glycerol-3-phosphate + CDP-1,2-dioctadecanoylglycerol ⇌ CMP + Phosphatidylglycerophosphate dioctadecanoyl | cytosol | 2.7.8.5 | SDG00763.1 | -
phosphatidylglycerol phosphate phosphatase (n-C18:0) | Phosphatidylglycerophosphate dioctadecanoyl + H2O → Phosphatidylglycerol dioctadecanoyl + Phosphate + H+ | cytosol | 3.1.3.27 | SDF99702.1 | -
stearoyl-cardiolipin synthase | 2 Phosphatidylglycerol dioctadecanoyl → Glycerol + Stearoylcardiolipin (B. subtilis) | cytosol | - | - | -
Adenosine 3',5'-bisphosphate 3'-phosphohydrolase | H2O + Adenosine 3-5-bisphosphate → Phosphate + AMP | cytosol | 3.1.3.7 | - | -
riboflavin synthase alpha chain | 5-Amino-6--5-phosphoribitylaminouracil + 4--1-D-Ribitylamino-5-aminouracil → Phosphate + 2 6-7-Dimethyl-8--1-D-ribityllumazine | cytosol | - | - | -
3-oxoacyl-[acyl-carrier-protein] reductase | NADPH + H+ + 3-oxooctanoyl-acp → 3-hydroxyoctanoyl-acp + NADP | cytosol | - | - | -
3-hydroxyacyl-[acyl-carrier-protein] dehydrase | 3-hydroxyoctanoyl-acp → H2O + (2E)-Octenoyl-[acp] | cytosol | - | - | -
3-oxoacyl-[acyl-carrier-protein] reductase | NADPH + H+ + 3-Oxohexanoyl-[acp] → 3-hydroxyhexanoyl-acp + NADP | cytosol | - | - | -
3-hydroxyacyl-[acyl-carrier-protein] dehydrase | 3-hydroxyhexanoyl-acp → H2O + (2E)-Hexenoyl-[acp] | cytosol | - | - | -
3-oxoacyl-[acyl-carrier-protein] reductase | NADPH + H+ + Acetoacetyl-ACP → 3-hydroxybutanoyl-acp + NADP | cytosol | - | - | -
3-hydroxyacyl-[acyl-carrier-protein] dehydrase | 3-hydroxybutanoyl-acp → trans-but-2-enoyl-ACP + H2O | cytosol | - | - | -
Enoyl-[acyl-carrier protein] reductase [NADPH, B-specific], mitochondrial | NADPH + H+ + trans-but-2-enoyl-ACP → NADP + Butyryl-ACP | cytosol | - | - | -
3-oxoacyl-[acyl-carrier-protein] reductase | NADPH + H+ + 3-oxotetradecanoyl-acp → 3-hydroxytetradecanoyl-acp + NADP | cytosol | - | - | -
3-hydroxyacyl-[acyl-carrier-protein] dehydrase | 3-hydroxytetradecanoyl-acp → H2O + (2E)-Tetradecenoyl-[acp] | cytosol | - | - | -
3-oxoacyl-[acyl-carrier-protein] reductase | NADPH + H+ + 3-oxododecanoyl-acp → NADP + 3-hydroxydodecanoyl-acp | cytosol | - | - | -
3-hydroxyacyl-[acyl-carrier-protein] dehydrase | 3-hydroxydodecanoyl-acp → H2O + (2E)-Dodecenoyl-[acp] | cytosol | - | - | -
3-oxoacyl-[acyl-carrier-protein] reductase | NADPH + H+ + 3-oxodecanoyl-acp → NADP + 3-hydroxydecanoyl-acp | cytosol | - | - | -
3-hydroxyacyl-[acyl-carrier-protein] dehydrase | 3-hydroxydecanoyl-acp → H2O + (2E)-Decenoyl-[acp] | cytosol | - | - | -
RXN-7678 | NADP + Chlorophyll b → NADPH + O2 + 7(1)-Hydroxychlorophyll a | cytosol | - | - | -
rxn47493_c0 | NH3 + phosphoribulosylformimino-AICAR-phosphate → H2O + H+ + D-erythro-imidazol-glycerol-phosphate + AICAR | cytosol | - | - | -
biotin-carboxyl-carrier-protein:carbon-dioxide ligase (ADP-forming) | H2CO3 + Holo-[carboxylase] + ATP → Carboxybiotin-carboxyl-carrier protein + ADP + Phosphate + H+ | cytosol | 6.3.4.14 | SDF98781.1 | -
Acetyl-CoA:carbon-dioxide ligase (ADP-forming) | Acetyl-CoA + Carboxybiotin-carboxyl-carrier protein → Malonyl-CoA + Holo-[carboxylase] | cytosol | 6.4.1.2 | SDF98843.1 and SDF98843.1 | -
UTP:pyruvate 2-O-phosphotransferase | UTP + Pyruvate → UDP + Phosphoenolpyruvate + H+ | cytosol | 2.7.1.40 | SDF49738.1 | -
pyruvate ferredoxin oxidoreductase | Reducedferredoxin + CO2 + Acetyl-CoA + H+ ⇌ Oxidizedferredoxin + CoA + Pyruvate | cytosol | 1.2.7.1 | SDF73165.1 | -
CTP:pyruvate 2-O-phosphotransferase | Pyruvate + CTP → Phosphoenolpyruvate + H+ + CDP | cytosol | 2.7.1.40 | SDF49738.1 | -
pyruvate carboxylase | H2O + ATP + CO2 + Pyruvate → ADP + Phosphate + Oxaloacetate + 2 H+ | cytosol | - | - | -
3-(indol-3-yl)pyruvate:ferredoxin oxidoreductase (decarboxylating,CoA-indole-acetylating) | Indolepyruvate + CoA + Oxidizedferredoxin ⇌ S-2-(Indol-3-yl)acetyl-CoA + CO2 + Reducedferredoxin | cytosol | 1.2.7.8 | SDF56766.1 or SDF56728.1 | -
Glycolate oxidase | 2-Demethylmenaquinone 8 + Glycolate → Glyoxalate + 2-Demethylmenaquinol 8 | cytosol | - | SDF03910.1 or SDF85635.1 | -
fumarate reductase | Fumarate + 2-Demethylmenaquinol 8 → Succinate + 2-Demethylmenaquinone 8 | cytosol | 1.3.99.1 | - | -